Gut microbiome atlas model msp_0262: Pyrimidine metabolism
Organism: Ruminococcus callidus (metagenomic species pangenome msp_0262)
45 reactions.
The model file names no subsystems; reactions are grouped by the subsystem or pathway that their identifiers have in BiGG, VMH, KEGG or MetaCyc, so a group may be only a fragment of its pathway.

reaction | equation | compartment | EC | gene rule | PMID
rxn00212: UDPglucose pyrophosphohydrolase | H2O + UDP-glucose => Glucose-1-phosphate + UMP | cytosol | 3.6.1.8, 3.6.1.9, 3.6.1.45 | - | -
rxn00119: ATP:nucleoside-phosphate phosphotransferase | ATP + UMP <=> ADP + UDP | cytosol | 2.7.4.4, 2.7.4.14, 2.7.4.22, 2.7.4.- | - | -
rxn00708: Uridine 5'-monophosphate phosphohydrolase | H2O + UMP => Phosphate + H+ + Uridine | cytosol | 3.1.3.5, 3.1.3.5 | - | -
rxn00709: ATP:uridine 5'-phosphotransferase | ATP + Uridine => ADP + UMP | cytosol | 2.7.1.48 | - | -
rxn00710: Orotidine-5'-phosphate carboxy-lyase | H+ + Orotidylic acid <=> CO2 + UMP | cytosol | 4.1.1.23 | - | -
rxn00712: UTP:uridine 5'-phosphotransferase | UTP + Uridine => UDP + UMP | cytosol | 2.7.1.48 | - | -
rxn00713: GTP:uridine 5'-phosphotransferase | GTP + Uridine => GDP + UMP | cytosol | 2.7.1.48 | - | -
rxn00715: ITP:uridine 5'-phosphotransferase | ITP + Uridine => IDP + UMP | cytosol | 2.7.1.48 | - | -
rxn01366: Uridine:orthophosphate ribosyltransferase | Phosphate + H+ + Uridine <=> Uracil + Ribose 1-phosphate | cytosol | 2.4.2.2, 2.4.2.3 | - | -
rxn00711: UMP:pyrophosphate phosphoribosyltransferase | Uracil + PRPP => PPi + UMP | cytosol | 2.4.2.9 | - | -
rxn00719: 5,6-Dihydrouracil:NAD+ oxidoreductase | NADH + H+ + Uracil => NAD + Hydrouracil | cytosol | 1.3.1.1 | - | -
rxn01799: deoxyuridine:orthophosphate 2-deoxy-D-ribosyltransferase | Phosphate + H+ + Deoxyuridine <=> Uracil + deoxyribose-1-phosphate | cytosol | 2.4.2.1, 2.4.2.4, 2.4.2.23, 2.4.2.2 | - | -
rxn01146: Thymidine:orthophosphate deoxyribosyltransferase | Phosphate + H+ + Thymidine <=> Thymine + deoxyribose-1-phosphate | cytosol | 2.4.2.4 | - | -
rxn01027: 5,6-Dihydrothymine:NAD+ oxidoreductase | NADH + H+ + Thymine => NAD + Dihydrothymine | cytosol | 1.3.1.1 | - | -
rxn01648: Cytidine:orthophosphate alpha-D-ribosyltransferase | Phosphate + H+ + Cytidine <=> Cytosine + Ribose 1-phosphate | cytosol | 2.4.2.2 | - | -
rxn01370: dGTP:uridine 5'-phosphotransferase | dGTP + Uridine => UMP + dGDP | cytosol | 2.7.1.48 | - | -
rxn01679: dUTP:uridine 5'-phosphotransferase | Uridine + dUTP => UMP + dUDP | cytosol | 2.7.1.48 | - | -
rxn01517: ATP:dTMP phosphotransferase | ATP + dUMP <=> ADP + dUDP | cytosol | 2.7.4.4, 2.7.4.9 | - | -
rxn00363: Cytidine-5'-monophosphate phosphohydrolase | H2O + CMP => Phosphate + H+ + Cytidine | cytosol | 3.1.3.5, 3.1.3.5 | - | -
rxn00365: ATP:cytidine 5'-phosphotransferase | ATP + Cytidine => ADP + CMP | cytosol | 2.7.1.48 | - | -
rxn00368: UTP:cytidine 5'-phosphotransferase | UTP + Cytidine => UDP + CMP | cytosol | 2.7.1.48 | - | -
rxn00369: GTP:cytidine 5'-phosphotransferase | GTP + Cytidine => GDP + CMP | cytosol | 2.7.1.48 | - | -
rxn00707: ITP:cytidine 5'-phosphotransferase | ITP + Cytidine => CMP + IDP | cytosol | 2.7.1.48 | - | -
rxn01368: Cytidine aminohydrolase | H2O + H+ + Cytidine => NH3 + Uridine | cytosol | 3.5.4.5 | - | -
rxn01510: dGTP:cytidine 5'-phosphotransferase | dGTP + Cytidine => CMP + dGDP | cytosol | 2.7.1.48 | - | -
rxn01706: dUTP:cytidine 5'-phosphotransferase | dUTP + Cytidine => CMP + dUDP | cytosol | 2.7.1.48 | - | -
rxn00364: ATP:CMP phosphotransferase | ATP + CMP <=> ADP + CDP | cytosol | 2.7.4.14 | - | -
rxn00414: Carbon-dioxide:L-glutamine amido-ligase (ADP-forming, | H2O + 2 ATP + L-Glutamine + H2CO3 => 2 ADP + Phosphate + L-Glutamate + H+ + Carbamoylphosphate | cytosol | 6.3.5.5 | - | -
rxn01018: Carbamoyl-phosphate:L-aspartate carbamoyltransferase | L-Aspartate + Carbamoylphosphate => Phosphate + 2 H+ + N-Carbamoyl-L-aspartate | cytosol | 2.1.3.2 | - | -
rxn01465: (S)-Dihydroorotate amidohydrolase | H2O + S-Dihydroorotate <=> H+ + N-Carbamoyl-L-aspartate | cytosol | 3.5.2.3 | - | -
rxn00714: P1,P4-Bis(5'-nucleosyl)-tetraphosphate nucleotidohydrolase | H2O + UppppU => UTP + UMP | cytosol | 3.6.1.17 | - | -
rxn00410: UTP:ammonia ligase(ADP-forming) | ATP + NH3 + UTP <=> ADP + Phosphate + CTP + 2 H+ | cytosol | 6.3.4.2 | - | -
rxn00367: CTP pyrophosphohydrolase | H2O + CTP => PPi + CMP | cytosol | 3.6.1.8 | - | -
rxn00407: CTP aminohydrolase | H2O + CTP + H+ => NH3 + UTP | cytosol | 3.5.4.13 | - | -
rxn00412: UTP:ammonia ligase(ADP-forming) | H2O + ATP + L-Glutamine + UTP => ADP + Phosphate + L-Glutamate + CTP + 2 H+ | cytosol | 6.3.4.2 | - | -
rxn00463: Uridine triphosphate pyrophosphohydrolase | H2O + UTP => PPi + UMP | cytosol | 3.6.1.8, 3.6.1.19 | - | -
rxn05236: Ribonucleotide reductase: UTP | UTP + trdrd => H2O + dUTP + trdox | cytosol | 1.17.4.2 | - | -
rxn01519: dUTP nucleotidohydrolase | H2O + dUTP => PPi + dUMP | cytosol | 3.6.1.19, 3.6.1.23 | - | -
rxn01521: 5'-nucleotidase (dUMP) | H2O + dUMP => Phosphate + H+ + Deoxyuridine | cytosol | 3.1.3.5, 3.1.3.5 | - | -
rxn01518: ATP:deoxyuridine 5'-phosphotransferase | ATP + Deoxyuridine => ADP + dUMP | cytosol | 2.7.1.21 | - | -
rxn01361: (S)-Dihydroorotate:(acceptor) oxidoreductase | NADH + H+ + Orotate => NAD + S-Dihydroorotate | cytosol | 1.3.1.14, 1.3.99.11, 1.3.3.2 | - | -
rxn01362: Orotidine-5'-phosphate:pyrophosphate phosphoribosyltransferase | PRPP + Orotate => PPi + Orotidylic acid | cytosol | 2.4.2.10 | - | -
rxn01513: ATP:dTMP phosphotransferase | ATP + dTMP <=> ADP + dTDP | cytosol | 2.7.4.12, 2.7.4.9 | - | -
rxn01800: Deoxycytidine aminohydrolase | H2O + H+ + Deoxycytidine => NH3 + Deoxyuridine | cytosol | 3.5.4.14, 3.5.4.5 | - | -
rxn05289: TRDR | NADP + trdrd => NADPH + H+ + trdox | cytosol | 1.6.4.5, 1.8.1.9 | - | -